One subsystem of AGORA2 Campylobacter subantarcticus LMG 24374, a genome-scale metabolic model of Campylobacter subantarcticus LMG 24374, version 2.01: 16 reactions.

reaction | equation | compartment | EC | gene rule | PMID
Chorismate pyruvate lyase | chorismate => 4-hydroxybenzoate + Pyruvate | cytosol | 4.1.3.40 | - | -
Hydroxybenzoate octaprenyltransferase | 4-hydroxybenzoate + all-trans-Octaprenyl diphosphate => 3-Octaprenyl-4-hydroxybenzoate + Diphosphate | cytosol | 2.5.1.39 | - | -
Octaprenyl-hydroxybenzoate decarboxylase | 3-Octaprenyl-4-hydroxybenzoate + proton => 2-Octaprenylphenol + Carbon dioxide | cytosol | 4.1.1.- | - | -
2-Octaprenylphenol hydroxylase (anaerobic) | 2-Octaprenylphenol + 2 ATP + 3 Water + Nicotinamide adenine dinucleotide => 2-Octaprenyl-6-hydroxyphenol + 2 ADP + 3 proton + Nicotinamide adenine dinucleotide - reduced + 2 hydrogenphosphate | cytosol | - | - | -
2-octaprenyl-6-hydroxyphenol methylase | 2-Octaprenyl-6-hydroxyphenol + S-Adenosyl-L-methionine => 2-Octaprenyl-6-methoxyphenol + S-Adenosyl-L-homocysteine + proton | cytosol | 2.1.1.222, 2.1.1.64 | - | -
2-octaprenyl-6-methoxyphenol hydroxylase (anaerobic) | 2-Octaprenyl-6-methoxyphenol + 2 ATP + 3 Water + Nicotinamide adenine dinucleotide => 2-Octaprenyl-6-methoxy-1,4-benzoquinol + 2 ADP + 3 proton + Nicotinamide adenine dinucleotide - reduced + 2 hydrogenphosphate | cytosol | 1.14.13.- | - | -
2-Octaprenyl-6-methoxy-benzoquinol methylase | 2-Octaprenyl-6-methoxy-1,4-benzoquinol + S-Adenosyl-L-methionine => 2-Octaprenyl-3-methyl-6-methoxy- 1,4-benzoquinol + S-Adenosyl-L-homocysteine + proton | cytosol | 2.1.1.201 | - | -
2-Octaprenyl-3-methyl-6-methoxy-1,4-benzoquinol hydroxylase (anaerobic) | 2-Octaprenyl-3-methyl-6-methoxy- 1,4-benzoquinol + 2 ATP + 3 Water + Nicotinamide adenine dinucleotide => 2-Octaprenyl-3-methyl-5-hydroxy-6-methoxy-1,4-benzoquinol + 2 ADP + 3 proton + Nicotinamide adenine dinucleotide - reduced + 2 hydrogenphosphate | cytosol | 1.14.13.- | - | -
3-Dimethylubiquinonol 3-methyltransferase | 2-Octaprenyl-3-methyl-5-hydroxy-6-methoxy-1,4-benzoquinol + S-Adenosyl-L-methionine => S-Adenosyl-L-homocysteine + proton + Ubiquinol-8 | cytosol | 2.1.1.64 | - | -
2 succinyl 6 hydroxy 2 4 cyclohexadiene 1 carboxylate synthase | 2-Oxoglutarate + proton + Isochorismate <=> 2-Succinyl-6-hydroxy-2,4-cyclohexadiene-1-carboxylate + Carbon dioxide + Pyruvate | cytosol | 4.2.99.20, 2.2.1.9 | - | -
O-succinylbenzoate-CoA synthase | 2-Succinyl-6-hydroxy-2,4-cyclohexadiene-1-carboxylate => Water + o-Succinylbenzoate | cytosol | 4.2.1.- | - | -
o-succinylbenzoate-CoA ligase | ATP + Coenzyme A + o-Succinylbenzoate => AMP + Diphosphate + O-Succinylbenzoyl-CoA | cytosol | 6.2.1.26 | - | -
naphthoate synthase | O-Succinylbenzoyl-CoA => Coenzyme A + 1,4-Dihydroxy-2-naphthoate | cytosol | 4.1.3.36 | - | -
1,4-dihydroxy-2-naphthoate octaprenyltransferase | 1,4-Dihydroxy-2-naphthoate + proton + all-trans-Octaprenyl diphosphate => 2-Demethylmenaquinol 8 + Carbon dioxide + Diphosphate | cytosol | 2.5.1.74 | - | -
S-adenosylmethione:2-demthylmenaquinole methyltransferase (menaquinone 8) | 2-Demethylmenaquinol 8 + S-Adenosyl-L-methionine => S-Adenosyl-L-homocysteine + proton + Menaquinol 8 | cytosol | 2.1.1.163 | - | -
isochorismate synthase | chorismate <=> Isochorismate | cytosol | 5.4.99.6 | - | -

Subsystem: Ubiquinone and other terpenoid-quinone biosynthesis